A KEGG organism pathway
Organism: Planococcus sp. Y42 (Prokaryotes > Bacteria > Bacilli > Planococcus) (part 7 of 7)
The steps and any description are KEGG's general ones. This genome's genes are matched to them by orthology.

Further reactions:
* D-Glucose 6-phosphate <=> D-Glucose. ATP + D-Glucose <=> ADP + D-Glucose 6-phosphate (R00299, EC 2.7.1.2). Catalysed by glucokinase: B0X71_13555, B0X71_18065.
* D-Glucose 6-phosphate <=> D-Fructose 6-phosphate (R00771, EC 5.3.1.9). Catalysed by glucose-6-phosphate isomerase: B0X71_18060.
* D-Ornithine <=> 5-Amino-2-oxopentanoic acid. D-Ornithine + 2-Oxo acid <=> 5-Amino-2-oxopentanoic acid + D-Amino acid (R02459, EC 2.6.1.21). Catalysed by D-alanine transaminase: B0X71_06515.
* Glutathione <=> Cys-Gly. Glutathione + H2O <=> Cys-Gly + L-Glutamate (R00494, EC 3.4.19.13). Catalysed by gamma-glutamyltranspeptidase / glutathione hydrolase: B0X71_03895, B0X71_13415, B0X71_15805, B0X71_18200, B0X71_20180.
* Cys-Gly <=> Glycine + L-Cysteine. Cys-Gly + H2O <=> L-Cysteine + Glycine (R00899, EC 3.4.11.1). Catalysed by leucyl aminopeptidase: B0X71_06115.
* Glutathione <=> (5-L-Glutamyl)-L-amino acid. Glutathione + L-Amino acid <=> Cys-Gly + (5-L-Glutamyl)-L-amino acid (R01262, EC 2.3.2.2). Catalysed by gamma-glutamyltranspeptidase / glutathione hydrolase: B0X71_03895, B0X71_13415, B0X71_15805, B0X71_18200, B0X71_20180.
* R-S-Glutathione <=> R-S-Cysteinylglycine. R-S-Glutathione + H2O <=> R-S-Cysteinylglycine + L-Glutamate (R03916, EC 2.3.2.2). Catalysed by gamma-glutamyltranspeptidase / glutathione hydrolase: B0X71_03895, B0X71_13415, B0X71_15805, B0X71_18200, B0X71_20180.
* R-S-Cysteinylglycine <=> S-Substituted L-cysteine. R-S-Cysteinylglycine + H2O <=> S-Substituted L-cysteine + Glycine (R04951, EC 3.4.11.1). Catalysed by leucyl aminopeptidase: B0X71_06115.
* Glutathione disulfide <=> Glutathione. 2 Glutathione + NADP+ <=> Glutathione disulfide + NADPH + H+ (R00115, EC 1.8.1.7). Catalysed by glutathione reductase (NADPH): B0X71_08875, B0X71_19740.
* Glutathione disulfide <=> Glutathione. Hydrogen peroxide + 2 Glutathione <=> Glutathione disulfide + 2 H2O (R00274, EC 1.11.1.9). Catalysed by glutathione peroxidase: B0X71_00050.
* (R)-2,3-Dihydroxypropane-1-sulfonate <=> (2R)-3-Sulfolactate. (R)-2,3-Dihydroxypropane-1-sulfonate + 2 NAD+ + H2O <=> (2R)-3-Sulfolactate + 2 NADH + 2 H+ (R09545, EC 1.1.1.308). Catalysed by sulfopropanediol 3-dehydrogenase: B0X71_17400.
* Nitroalkane <=> Nitrite. Ethylnitronate + Oxygen + Reduced FMN <=> Acetaldehyde + Nitrite + FMN + H2O (R00025, EC 1.13.12.16). Catalysed by nitronate monooxygenase: B0X71_02010, B0X71_17535, B0X71_20380.
* Peptide <=> L-Proline. Peptide + H2O <=> L-Proline + Peptide (R00135, EC 3.4.11.5). Catalysed by proline iminopeptidase: B0X71_03545, B0X71_20465.
* 4-Hydroxy-2-oxoglutarate <=> Glyoxylate. 4-Hydroxy-2-oxoglutarate <=> Pyruvate + Glyoxylate (R00470, EC 4.1.3.42). Catalysed by 2-dehydro-3-deoxyphosphogluconate aldolase / (4S)-4-hydroxy-2-oxoglutarate aldolase: B0X71_16935, B0X71_20775.
* L-Asparagine <=> L-Aspartate. L-Asparagine + H2O <=> L-Aspartate + Ammonia (R00485, EC 3.5.1.1). Catalysed by L-asparaginase: B0X71_11520.
* Formamide <=> Ammonia. Formamide + H2O <=> Formate + Ammonia (R00524, EC 3.5.1.49). Catalysed by formamidase: B0X71_13340.
* L-Asparagine <=> L-Aspartate. ATP + L-Aspartate + L-Glutamine + H2O <=> AMP + Diphosphate + L-Asparagine + L-Glutamate (R00578, EC 6.3.5.4). Catalysed by asparagine synthase (glutamine-hydrolysing): B0X71_09130, B0X71_18595, B0X71_19230.
* ITP <=> IDP. ITP + H2O <=> IDP + Orthophosphate (R00719, EC 3.6.1.73). Catalysed by inosine/xanthosine triphosphatase: yjjX (B0X71_06545).
* ITP <=> IMP. ITP + H2O <=> IMP + Diphosphate (R00720, EC 3.6.1.66). Catalysed by XTP/dITP diphosphohydrolase: B0X71_06995.
* ITP <=> IDP. ATP + IDP <=> ADP + ITP (R00722, EC 2.7.4.6). Catalysed by nucleoside-diphosphate kinase: B0X71_11445.
* Ethanol <=> Acetaldehyde. Ethanol + NAD+ <=> Acetaldehyde + NADH + H+ (R00754, EC 1.1.1.1). Catalysed by S-(hydroxymethyl)glutathione dehydrogenase / alcohol dehydrogenase: B0X71_15550.
* D-Ribose <=> D-Ribose 5-phosphate. ATP + D-Ribose <=> ADP + D-Ribose 5-phosphate (R01051, EC 2.7.1.15). Catalysed by ribokinase: B0X71_15830.
* ADP-ribose <=> D-Ribose 5-phosphate. ADP-ribose + H2O <=> AMP + D-Ribose 5-phosphate (R01054, EC 3.6.1.13, 3.6.1.-). Catalysed by ADP-ribose diphosphatase: B0X71_11645.
* O-Acetyl-L-homoserine <=> L-Homocysteine. O-Acetyl-L-homoserine + Hydrogen sulfide <=> L-Homocysteine + Acetate (R01287, EC 2.5.1.49). Catalysed by O-acetylhomoserine (thiol)-lyase: B0X71_08850, B0X71_15680.
* 2-Oxosuccinamate <=> Oxaloacetate. 2-Oxosuccinamate + H2O <=> Oxaloacetate + Ammonia (R00348, EC 3.5.1.3). Catalysed by omega-amidase: B0X71_16035.
* Acyl-[acyl-carrier protein] <=> trans-2,3-Dehydroacyl-[acyl-carrier protein]. Acyl-[acyl-carrier protein] + NADP+ <=> trans-2,3-Dehydroacyl-[acyl-carrier protein] + NADPH + H+ (R01404, EC 1.3.1.10, 1.3.1.104). Catalysed by enoyl-[acyl-carrier protein] reductase I: B0X71_12885; enoyl-[acyl-carrier protein] reductase III: B0X71_04815.
* 1,4-beta-D-Xylan <=> D-Xylose. D-Xylose + 1,4-beta-D-Xylan <=> 1,4-beta-D-Xylan + H2O (R01433, EC 3.2.1.37). Catalysed by xylan 1,4-beta-xylosidase: B0X71_04115.
* D-Xylose <=> D-Xylonolactone. D-Xylose + NAD+ <=> D-Xylonolactone + NADH + H+ (R01429, EC 1.1.1.121, 1.1.1.175). Catalysed by D-xylose 1-dehydrogenase (NADP+, D-xylono-1,5-lactone-forming): B0X71_18040.
* 2-Dehydro-3-deoxy-D-xylonate <=> Pyruvate. 2-Dehydro-3-deoxy-D-xylonate <=> Pyruvate + Glycolaldehyde (R01782, EC 4.1.2.28). Catalysed by 2-dehydro-3-deoxy-D-pentonate aldolase: B0X71_14405.
* D-Xylose <=> D-Xylonolactone. D-Xylose + NADP+ <=> D-Xylonolactone + NADPH + H+ (R01430, EC 1.1.1.179). Catalysed by D-xylose 1-dehydrogenase (NADP+, D-xylono-1,5-lactone-forming): B0X71_18040.
* D-Xylose <=> D-Xylulose (R01432, EC 5.3.1.5). Catalysed by xylose isomerase: B0X71_04145.
* Cob(I)alamin <=> Cobamide coenzyme. ATP + Cob(I)alamin <=> Triphosphate + Cobamide coenzyme (R01492, EC 2.5.1.17). Catalysed by cob(I)alamin adenosyltransferase: B0X71_04875, B0X71_15185.
* Deoxycytidine <=> dCMP. dCMP + H2O <=> Deoxycytidine + Orthophosphate (R01664, EC 3.1.3.5). Catalysed by 5'-nucleotidase: B0X71_06000, B0X71_14360.
* Deoxycytidine <=> dCMP. ATP + Deoxycytidine <=> ADP + dCMP (R01666, EC 2.7.1.74). Catalysed by deoxyadenosine/deoxycytidine kinase: B0X71_00100.
* Butanoylphosphate <=> Butanoic acid. ATP + Butanoic acid <=> ADP + Butanoylphosphate (R01688, EC 2.7.2.7). Catalysed by butyrate kinase: B0X71_07980.
* Butanoic acid <=> Butanoyl-CoA. Butanoyl-CoA + Acetate <=> Butanoic acid + Acetyl-CoA (R01179, EC 2.8.3.8). Catalysed by acetate CoA/acetoacetate CoA-transferase alpha subunit: B0X71_04015; acetate CoA/acetoacetate CoA-transferase beta subunit: B0X71_04020.
* (R)-S-Lactoylglutathione <=> (R)-Lactate. (R)-S-Lactoylglutathione + H2O <=> Glutathione + (R)-Lactate (R01736, EC 3.1.2.6). Catalysed by hydroxyacylglutathione hydrolase: B0X71_04190, B0X71_07795, B0X71_20795.
* O-Acetyl-L-homoserine <=> L-Homoserine. Acetyl-CoA + L-Homoserine <=> CoA + O-Acetyl-L-homoserine (R01776, EC 2.3.1.31). Catalysed by homoserine O-acetyltransferase/O-succinyltransferase: B0X71_08855, B0X71_15675.
* O-Acetyl-L-homoserine <=> L-Homocysteine. O-Acetyl-L-homoserine + Thiosulfate + Thioredoxin + H+ <=> L-Homocysteine + Sulfite + Thioredoxin disulfide + Acetate (R02026). Catalysed by cystathionine gamma-synthase: B0X71_03560, B0X71_04265, B0X71_13095; O-acetylhomoserine (thiol)-lyase: B0X71_08850, B0X71_15680.
* Imidazole-4-acetaldehyde <=> Imidazole-4-acetate. Imidazole-4-acetaldehyde + NAD+ + H2O <=> Imidazole-4-acetate + NADH + H+ (R04065, EC 1.2.1.3). Catalysed by aldehyde dehydrogenase (NAD+): B0X71_06430.
* D-Mannitol 1-phosphate <=> D-Fructose 6-phosphate. D-Mannitol 1-phosphate + NAD+ <=> D-Fructose 6-phosphate + NADH + H+ (R00758, EC 1.1.1.17). Catalysed by mannitol-1-phosphate 5-dehydrogenase: B0X71_18465.
* (S)-Lactaldehyde <=> Methylglyoxal. (S)-Lactaldehyde + NADP+ <=> Methylglyoxal + NADPH + H+ (R02260, EC 1.1.1.283). Catalysed by methylglyoxal/glyoxal reductase: B0X71_18515.
* Nicotinamide-beta-riboside <=> Nicotinamide. Nicotinamide-beta-riboside + Orthophosphate <=> Nicotinamide + alpha-D-Ribose 1-phosphate (R02294, EC 2.4.2.1). Catalysed by purine-nucleoside phosphorylase: B0X71_10815.
* Nicotinamide-beta-riboside <=> Nicotinamide D-ribonucleotide. Nicotinamide D-ribonucleotide + H2O <=> Nicotinamide-beta-riboside + Orthophosphate (R02323, EC 3.1.3.5). Catalysed by 5'-nucleotidase: B0X71_06000, B0X71_14360.
* Nicotinamide D-ribonucleotide <=> NAD+. ATP + Nicotinamide D-ribonucleotide <=> Diphosphate + NAD+ (R00137, EC 2.7.7.18). Catalysed by nicotinate-nucleotide adenylyltransferase: nadD.
* Deoxycytidine <=> Deoxyuridine. Deoxycytidine + H2O <=> Deoxyuridine + Ammonia (R02485, EC 3.5.4.5). Catalysed by cytidine deaminase: B0X71_05560, B0X71_07620.
* Deoxyuridine <=> dUMP. ATP + Deoxyuridine <=> ADP + dUMP (R02099, EC 2.7.1.21). Catalysed by thymidine kinase: B0X71_15070.
* Deoxyuridine <=> dUMP. dUMP + H2O <=> Deoxyuridine + Orthophosphate (R02102, EC 3.1.3.5). Catalysed by 5'-nucleotidase: B0X71_06000, B0X71_14360.
* Deoxyuridine <=> Uracil. Deoxyuridine + Orthophosphate <=> Uracil + 2-Deoxy-D-ribose 1-phosphate (R02484, EC 2.4.2.2, 2.4.2.1). Catalysed by pyrimidine-nucleoside phosphorylase: deoA; purine-nucleoside phosphorylase: B0X71_10815.
* Mannitol <=> D-Mannitol 1-phosphate. Protein N(pi)-phospho-L-histidine + Mannitol <=> Protein histidine + D-Mannitol 1-phosphate (R02704, EC 2.7.1.197). Catalysed by mannitol PTS system EIIA component: B0X71_15985; mannitol PTS system EIICBA or EIICB component: B0X71_18475.
* beta-D-Fructose 6-phosphate <=> alpha-D-Glucose 6-phosphate. alpha-D-Glucose 6-phosphate <=> beta-D-Fructose 6-phosphate (R02740, EC 5.3.1.9). Catalysed by glucose-6-phosphate isomerase: B0X71_18060.
* 2-Deoxy-D-ribose 1-phosphate <=> 2-Deoxy-D-ribose 5-phosphate (R02749, EC 5.4.2.7). Catalysed by phosphopentomutase: B0X71_11630.
* 2-Deoxy-D-ribose 5-phosphate <=> D-Glyceraldehyde 3-phosphate. 2-Deoxy-D-ribose 5-phosphate <=> D-Glyceraldehyde 3-phosphate + Acetaldehyde (R01066, EC 4.1.2.4). Catalysed by deoxyribose-phosphate aldolase: B0X71_07575.
* 2-Deoxy-D-ribose 5-phosphate <=> Deoxyribose. 2-Deoxy-D-ribose 5-phosphate + ADP <=> Deoxyribose + ATP (R02750, EC 2.7.1.15). Catalysed by ribokinase: B0X71_15830.
* 3-Oxoacyl-[acyl-carrier protein] <=> (3R)-3-Hydroxyacyl-[acyl-carrier protein]. (3R)-3-Hydroxyacyl-[acyl-carrier protein] + NADP+ <=> 3-Oxoacyl-[acyl-carrier protein] + NADPH + H+ (R02767, EC 1.1.1.100). Catalysed by 3-oxoacyl-[acyl-carrier protein] reductase: B0X71_07010, B0X71_08265, B0X71_11825, B0X71_12105, B0X71_13845, B0X71_17365, B0X71_18395.
* (3R)-3-Hydroxyacyl-[acyl-carrier protein] <=> trans-2,3-Dehydroacyl-[acyl-carrier protein]. (3R)-3-Hydroxyacyl-[acyl-carrier protein] <=> trans-2,3-Dehydroacyl-[acyl-carrier protein] + H2O (R10208, EC 4.2.1.59). Catalysed by 3-hydroxyacyl-[acyl-carrier-protein] dehydratase: B0X71_14940.
* UDP-N-acetylmuramoyl-L-alanine <=> UDP-N-acetylmuramoyl-L-alanyl-D-glutamate. ATP + UDP-N-acetylmuramoyl-L-alanine + D-Glutamate <=> ADP + Orthophosphate + UDP-N-acetylmuramoyl-L-alanyl-D-glutamate (R02783, EC 6.3.2.9). Catalysed by UDP-N-acetylmuramoylalanine--D-glutamate ligase: B0X71_12345.
* UDP-N-acetylmuramoyl-L-alanyl-D-glutamate <=> UDP-N-acetylmuramoyl-L-alanyl-gamma-D-glutamyl-L-lysine. ATP + UDP-N-acetylmuramoyl-L-alanyl-D-glutamate + L-Lysine <=> ADP + Orthophosphate + UDP-N-acetylmuramoyl-L-alanyl-gamma-D-glutamyl-L-lysine (R02786, EC 6.3.2.7). Catalysed by UDP-N-acetylmuramoyl-L-alanyl-D-glutamate-L-lysine ligase: B0X71_12800.
* UDP-N-acetylmuramoyl-L-alanyl-gamma-D-glutamyl-L-lysine <=> UDPMurNAc(oyl-L-Ala-D-gamma-Glu-L-Lys-D-Ala-D-Ala). ATP + UDP-N-acetylmuramoyl-L-alanyl-gamma-D-glutamyl-L-lysine + D-Alanyl-D-alanine <=> ADP + Orthophosphate + UDPMurNAc(oyl-L-Ala-D-gamma-Glu-L-Lys-D-Ala-D-Ala) (R04573, EC 6.3.2.10). Catalysed by UDP-N-acetylmuramoyl-tripeptide--D-alanyl-D-alanine ligase: B0X71_02675.
* UDPMurNAc(oyl-L-Ala-D-gamma-Glu-L-Lys-D-Ala-D-Ala) <=> MurAc(oyl-L-Ala-D-gamma-Glu-L-Lys-D-Ala-D-Ala)-diphospho-undecaprenol. UDPMurNAc(oyl-L-Ala-D-gamma-Glu-L-Lys-D-Ala-D-Ala) + di-trans,poly-cis-Undecaprenyl phosphate <=> UMP + MurAc(oyl-L-Ala-D-gamma-Glu-L-Lys-D-Ala-D-Ala)-diphospho-undecaprenol (R05629, EC 2.7.8.13). Catalysed by phospho-N-acetylmuramoyl-pentapeptide-transferase: B0X71_12350.
* MurAc(oyl-L-Ala-D-gamma-Glu-L-Lys-D-Ala-D-Ala)-diphospho-undecaprenol <=> Undecaprenyl-diphospho-N-acetylmuramoyl-(N-acetylglucosamine)-L-alanyl-gamma-D-glutamyl-L-lysyl-D-alanyl-D-alanine. MurAc(oyl-L-Ala-D-gamma-Glu-L-Lys-D-Ala-D-Ala)-diphospho-undecaprenol + UDP-N-acetyl-alpha-D-glucosamine <=> Undecaprenyl-diphospho-N-acetylmuramoyl-(N-acetylglucosamine)-L-alanyl-gamma-D-glutamyl-L-lysyl-D-alanyl-D-alanine + UDP (R05662, EC 2.4.1.227). Catalysed by UDP-N-acetylglucosamine--N-acetylmuramyl-(pentapeptide) pyrophosphoryl-undecaprenol N-acetylglucosamine transferase: B0X71_10795.
* XTP <=> Xanthosine 5'-phosphate. XTP + H2O <=> Xanthosine 5'-phosphate + Diphosphate (R02720, EC 3.6.1.66). Catalysed by XTP/dITP diphosphohydrolase: B0X71_06995.
* Pantetheine <=> Pantetheine 4'-phosphate. ATP + Pantetheine <=> ADP + Pantetheine 4'-phosphate (R02971, EC 2.7.1.33). Catalysed by type I pantothenate kinase: B0X71_11220; type III pantothenate kinase: B0X71_00310.
* UDP-N-acetylmuramoyl-L-alanine <=> UDP-N-acetylmuramate. ATP + UDP-N-acetylmuramate + L-Alanine <=> ADP + Orthophosphate + UDP-N-acetylmuramoyl-L-alanine (R03193, EC 6.3.2.8). Catalysed by UDP-N-acetylmuramate--alanine ligase: B0X71_06570.
* O-Acetyl-L-homoserine <=> L-Cystathionine. O-Acetyl-L-homoserine + L-Cysteine <=> L-Cystathionine + Acetate (R03217, EC 2.5.1.48). Catalysed by cystathionine gamma-synthase: B0X71_03560, B0X71_04265, B0X71_13095.
* 4-Trimethylammoniobutanal <=> 4-Trimethylammoniobutanoate. 4-Trimethylammoniobutanal + NAD+ + H2O <=> 4-Trimethylammoniobutanoate + NADH + H+ (R03283, EC 1.2.1.3). Catalysed by aldehyde dehydrogenase (NAD+): B0X71_06430.
* 2',3'-Cyclic AMP <=> 3'-AMP. 2',3'-Cyclic AMP + H2O <=> 3'-AMP (R03537, EC 3.1.4.16). Catalysed by 2',3'-cyclic-nucleotide 2'-phosphodiesterase / 3'-nucleotidase: B0X71_14810; 2',3'-cyclic-nucleotide 2'-phosphodiesterase: B0X71_11790.
* 3'-AMP <=> Adenosine. 3'-AMP + H2O <=> Adenosine + Orthophosphate (R01562, EC 3.1.3.6). Catalysed by 2',3'-cyclic-nucleotide 2'-phosphodiesterase / 3'-nucleotidase: B0X71_14810.
* 2',3'-Cyclic UMP <=> 3'-UMP. 2',3'-Cyclic UMP + H2O <=> 3'-UMP (R03538, EC 3.1.4.16). Catalysed by 2',3'-cyclic-nucleotide 2'-phosphodiesterase / 3'-nucleotidase: B0X71_14810; 2',3'-cyclic-nucleotide 2'-phosphodiesterase: B0X71_11790.
* 3'-UMP <=> Uridine. 3'-UMP + H2O <=> Uridine + Orthophosphate (R01877, EC 3.1.3.6). Catalysed by 2',3'-cyclic-nucleotide 2'-phosphodiesterase / 3'-nucleotidase: B0X71_14810.
* Carbamate <=> Carbamoyl phosphate. ATP + Carbamate <=> ADP + Carbamoyl phosphate (R01395, EC 6.3.5.5). Catalysed by carbamoyl-phosphate synthase large subunit: B0X71_11005, B0X71_12260, B0X71_17300; carbamoyl-phosphate synthase small subunit: B0X71_12265, B0X71_17305.
* D-Allose 6-phosphate <=> D-Allulose 6-phosphate (R09030, EC 5.3.1.6). Catalysed by ribose 5-phosphate isomerase B: B0X71_15045.
* L-Selenocysteine <=> L-Alanine + Hydrogen selenide. L-Selenocysteine + Reduced acceptor <=> Hydrogen selenide + L-Alanine + Acceptor (R03599, EC 4.4.1.16). Catalysed by cysteine desulfurase / selenocysteine lyase: B0X71_05975.
* Hydrogen selenide <=> Selenophosphoric acid. ATP + Hydrogen selenide + H2O <=> AMP + Selenophosphoric acid + Orthophosphate (R03595, EC 2.7.9.3). Catalysed by selenide, water dikinase: B0X71_10370.
* Selenophosphoric acid <=> L-Selenocysteinyl-tRNA(Sec). L-Seryl-tRNA(Sec) + Selenophosphoric acid <=> L-Selenocysteinyl-tRNA(Sec) + Orthophosphate (R08219, EC 2.9.1.1). Catalysed by L-seryl-tRNA(Ser) seleniumtransferase: B0X71_10350.
* Phylloquinone <=> Phylloquinol. Phylloquinone + NADH + H+ <=> Phylloquinol + NAD+ (R03816, EC 1.6.5.2). Catalysed by NAD(P)H dehydrogenase (quinone): B0X71_02155, B0X71_08720, B0X71_19975; NAD(P)H dehydrogenase (quinone): B0X71_17845.
* Glutaminyl-tRNA <=> L-Glutamyl-tRNA(Gln). Glutaminyl-tRNA + L-Glutamate + Orthophosphate + ADP <=> L-Glutamyl-tRNA(Gln) + L-Glutamine + ATP + H2O (R03905, EC 6.3.5.7). Catalysed by aspartyl-tRNA(Asn)/glutamyl-tRNA(Gln) amidotransferase subunit A: gatA (B0X71_04540); aspartyl-tRNA(Asn)/glutamyl-tRNA(Gln) amidotransferase subunit B: B0X71_04545; aspartyl-tRNA(Asn)/glutamyl-tRNA(Gln) amidotransferase subunit C: B0X71_04535.
* L-Glutamyl-tRNA(Gln) <=> L-Glutamate. ATP + L-Glutamate + tRNA(Gln) <=> AMP + Diphosphate + L-Glutamyl-tRNA(Gln) (R03651, EC 6.1.1.24). Catalysed by nondiscriminating glutamyl-tRNA synthetase: B0X71_00465.
* 2',3'-Cyclic CMP <=> 3'-CMP. 2',3'-Cyclic CMP + H2O <=> 3'-CMP (R03929, EC 3.1.4.16). Catalysed by 2',3'-cyclic-nucleotide 2'-phosphodiesterase / 3'-nucleotidase: B0X71_14810; 2',3'-cyclic-nucleotide 2'-phosphodiesterase: B0X71_11790.
* 3'-CMP <=> Cytidine. 3'-CMP + H2O <=> Cytidine + Orthophosphate (R02370, EC 3.1.3.6). Catalysed by 2',3'-cyclic-nucleotide 2'-phosphodiesterase / 3'-nucleotidase: B0X71_14810.
* (2S,3S)-3-Hydroxy-2-methylbutanoyl-CoA <=> 2-Methylacetoacetyl-CoA. (2S,3S)-3-Hydroxy-2-methylbutanoyl-CoA + NAD+ <=> 2-Methylacetoacetyl-CoA + NADH + H+ (R04203, EC 1.1.1.35). Catalysed by 3-hydroxyacyl-CoA dehydrogenase: B0X71_03905.
* 2-Methylbut-2-enoyl-CoA <=> (S)-2-Methylbutanoyl-CoA. (S)-2-Methylbutanoyl-CoA + Acceptor <=> 2-Methylbut-2-enoyl-CoA + Reduced acceptor (R03172, EC 1.3.8.1, 1.3.8.7). Catalysed by butyryl-CoA dehydrogenase: B0X71_15150; acyl-CoA dehydrogenase: B0X71_01385, B0X71_02390, B0X71_13850, B0X71_17520.
* 4-Hydroxyphenylethanol <=> 4-Hydroxyphenylacetaldehyde. 4-Hydroxyphenylethanol + NAD+ <=> 4-Hydroxyphenylacetaldehyde + NADH + H+ (R04304, EC 1.1.1.90). Catalysed by aryl-alcohol dehydrogenase: B0X71_17125.
* 5-Hydroxyindoleacetaldehyde <=> 5-Hydroxyindoleacetate. 5-Hydroxyindoleacetaldehyde + NAD+ + H2O <=> 5-Hydroxyindoleacetate + H+ + NADH (R04903, EC 1.2.1.3). Catalysed by aldehyde dehydrogenase (NAD+): B0X71_06430.
* L-Selenocysteine <=> L-Selenocystathionine. O-Phosphorylhomoserine + L-Selenocysteine <=> L-Selenocystathionine + Orthophosphate (R04944, EC 2.5.1.48). Catalysed by cystathionine gamma-synthase: B0X71_03560, B0X71_04265, B0X71_13095.
* L-Selenocystathionine <=> Selenohomocysteine. L-Selenocystathionine + H2O <=> Selenohomocysteine + Ammonia + Pyruvate (R04941, EC 4.4.1.13). Catalysed by cysteine-S-conjugate beta-lyase: B0X71_03555; cysteine-S-conjugate beta-lyase: B0X71_06170.
* Selenohomocysteine <=> L-Selenomethionine. Selenohomocysteine + 5-Methyltetrahydropteroyltri-L-glutamate <=> L-Selenomethionine + Tetrahydropteroyltri-L-glutamate (R09365, EC 2.1.1.13). Catalysed by 5-methyltetrahydrofolate--homocysteine methyltransferase: B0X71_20010; methionine synthase / methylenetetrahydrofolate reductase (NADH): B0X71_20015.
* L-Selenomethionine <=> Methaneselenol. L-Selenomethionine + H2O <=> Methaneselenol + Ammonia + 2-Oxobutanoate (R04770, EC 4.4.1.11). Catalysed by methionine-gamma-lyase: B0X71_06640.
* L-Selenomethionine <=> Selenomethionyl-tRNA(Met). ATP + L-Selenomethionine + tRNA(Met) <=> AMP + Diphosphate + Selenomethionyl-tRNA(Met) (R04773, EC 6.1.1.10). Catalysed by methionyl-tRNA synthetase: B0X71_00185.
* L-Selenocysteine <=> L-Selenocystathionine. O-Succinyl-L-homoserine + L-Selenocysteine <=> L-Selenocystathionine + Succinate (R04946, EC 2.5.1.48). Catalysed by cystathionine gamma-synthase: B0X71_03560, B0X71_04265, B0X71_13095.
* 2',3'-Cyclic GMP <=> Guanosine 3'-phosphate. 2',3'-Cyclic GMP + H2O <=> Guanosine 3'-phosphate (R05135, EC 3.1.4.16). Catalysed by 2',3'-cyclic-nucleotide 2'-phosphodiesterase / 3'-nucleotidase: B0X71_14810; 2',3'-cyclic-nucleotide 2'-phosphodiesterase: B0X71_11790.
* Guanosine 3'-phosphate <=> Guanosine. Guanosine 3'-phosphate + H2O <=> Guanosine + Orthophosphate (R02148, EC 3.1.3.6). Catalysed by 2',3'-cyclic-nucleotide 2'-phosphodiesterase / 3'-nucleotidase: B0X71_14810.
* trans-3-Chloroacrylic acid <=> trans-3-Chloroallyl aldehyde. trans-3-Chloroallyl aldehyde + H2O <=> trans-3-Chloroacrylic acid + 2 H+ (R05237, EC 1.2.1.3). Catalysed by aldehyde dehydrogenase (NAD+): B0X71_06430.
* trans-3-Chloroallyl aldehyde <=> trans-3-Chloro-2-propene-1-ol. trans-3-Chloro-2-propene-1-ol + NAD+ <=> trans-3-Chloroallyl aldehyde + NADH + H+ (R05233, EC 1.1.1.1). Catalysed by S-(hydroxymethyl)glutathione dehydrogenase / alcohol dehydrogenase: B0X71_15550.
* trans-3-Chloro-2-propene-1-ol <=> trans-1,3-Dichloropropene. trans-1,3-Dichloropropene + H2O <=> trans-3-Chloro-2-propene-1-ol + Hydrochloric acid (R05367, EC 3.8.1.5). Catalysed by haloalkane dehalogenase: B0X71_10340.
* cis-3-Chloroacrylic acid <=> cis-3-Chloroallyl aldehyde. cis-3-Chloroallyl aldehyde + H2O <=> cis-3-Chloroacrylic acid + 2 H+ (R05238, EC 1.2.1.3). Catalysed by aldehyde dehydrogenase (NAD+): B0X71_06430.
* cis-3-Chloroallyl aldehyde <=> cis-3-Chloro-2-propene-1-ol. cis-3-Chloro-2-propene-1-ol + NAD+ <=> cis-3-Chloroallyl aldehyde + NADH + H+ (R05234, EC 1.1.1.1). Catalysed by S-(hydroxymethyl)glutathione dehydrogenase / alcohol dehydrogenase: B0X71_15550.
* cis-3-Chloro-2-propene-1-ol <=> cis-1,3-Dichloropropene. cis-1,3-Dichloropropene + H2O <=> cis-3-Chloro-2-propene-1-ol + Hydrochloric acid (R05368, EC 3.8.1.5). Catalysed by haloalkane dehalogenase: B0X71_10340.
* Chloroacetic acid <=> Chloroacetaldehyde. Chloroacetaldehyde + NAD+ + H2O <=> Chloroacetic acid + NADH + H+ (R05286, EC 1.2.1.3). Catalysed by aldehyde dehydrogenase (NAD+): B0X71_06430.
* 2-Chloroethanol <=> 1,2-Dichloroethane. 1,2-Dichloroethane + H2O <=> 2-Chloroethanol + Hydrochloric acid (R05284, EC 3.8.1.5). Catalysed by haloalkane dehalogenase: B0X71_10340.
* Chloroacetic acid <=> Glycolate. Chloroacetic acid + H2O <=> Glycolate + Hydrochloric acid (R05287, EC 3.8.1.2). Catalysed by 2-haloacid dehalogenase: B0X71_04560.
* Adipyl-CoA <=> 5-Carboxy-2-pentenoyl-CoA. Adipyl-CoA + FAD <=> 5-Carboxy-2-pentenoyl-CoA + FADH2 (R06943, EC 1.3.99.-). Catalysed by acyl-CoA dehydrogenase: B0X71_13820.
* 4-Chlorocatechol <=> 5-Chloro-2-hydroxymuconic semialdehyde. 4-Chlorocatechol + Oxygen <=> 5-Chloro-2-hydroxymuconic semialdehyde (R05406, EC 1.13.11.2). Catalysed by catechol 2,3-dioxygenase: B0X71_16340.
* L-Allothreonine <=> Glycine. L-Allothreonine <=> Glycine + Acetaldehyde (R06171, EC 4.1.2.48). Catalysed by threonine aldolase: B0X71_01395.
* (R)-Lipoate <=> Lipoyl-AMP. ATP + (R)-Lipoate <=> Diphosphate + Lipoyl-AMP (R07770, EC 6.3.1.20). Catalysed by lipoate---protein ligase: B0X71_05315.
* 4-Fluorocatechol <=> 3-Fluoro-cis,cis-muconate. 4-Fluorocatechol + Oxygen <=> 3-Fluoro-cis,cis-muconate (R08115, EC 1.13.11.1). Catalysed by catechol 1,2-dioxygenase: B0X71_17070.
* 3-Fluoro-cis,cis-muconate <=> 4-Fluoromuconolactone (R08116, EC 5.5.1.1). Catalysed by muconate cycloisomerase: B0X71_17040.
* scyllo-Inositol <=> 2,4,6/3,5-Pentahydroxycyclohexanone. scyllo-Inositol + NADP+ <=> 2,4,6/3,5-Pentahydroxycyclohexanone + NADPH + H+ (R09954, EC 1.1.1.-). Catalysed by scyllo-inositol 2-dehydrogenase (NADP+): B0X71_18355.
* Linamarin <=> Acetone cyanohydrin. Linamarin + H2O <=> Acetone cyanohydrin + beta-D-Glucose (R10040, EC 3.2.1.21). Catalysed by beta-glucosidase: B0X71_16925.
* (S)-2-Aminobutanoate <=> 2-Oxobutanoate. (S)-2-Aminobutanoate + 2-Oxoglutarate <=> 2-Oxobutanoate + L-Glutamate (R10991, EC 2.6.1.42). Catalysed by branched-chain amino acid aminotransferase: B0X71_00570, B0X71_18245, B0X71_18420.
* (R)-Lipoate <=> Enzyme N6-(lipoyl)lysine. ATP + (R)-Lipoate + [Lipoyl-carrier protein]-L-lysine <=> Protein N6-(lipoyl)lysine + AMP + Diphosphate (R11143, EC 6.3.1.20). Catalysed by lipoate---protein ligase: B0X71_05315.
* Isomaltose <=> D-Glucose. Isomaltose + H2O <=> alpha-D-Glucose + D-Glucose (R01718, EC 3.2.1.10). Catalysed by oligo-1,6-glucosidase: B0X71_02330.
* Acyl-[acyl-carrier protein] <=> Acyl phosphate. Acyl-[acyl-carrier protein] + Orthophosphate <=> Acyl phosphate + Acyl-carrier protein (R12240, EC 2.3.1.274). Catalysed by phosphate acyltransferase: B0X71_12115.
* (R)-Lipoate <=> Lipoylprotein. ATP + (R)-Lipoate + Glycine cleavage system H <=> Lipoylprotein + AMP + Diphosphate (R12433, EC 6.3.1.20). Catalysed by lipoate---protein ligase: B0X71_05315.
* Dihydrolipoate <=> Dihydrolipoyl-AMP. ATP + Dihydrolipoate <=> Dihydrolipoyl-AMP + Diphosphate (R12434). Catalysed by lipoate---protein ligase: B0X71_05315.
* Daidzin <=> Daidzein. Daidzin + H2O <=> Daidzein + beta-D-Glucose (R13051, EC 3.2.1.21). Catalysed by beta-glucosidase: B0X71_16925.
* Acyl-[acyl-carrier protein] + Malonyl-[acyl-carrier protein] <=> 3-Oxoacyl-[acyl-carrier protein] + CO2 + Acyl-carrier protein (R02768, EC 2.3.1.179). Catalysed by 3-oxoacyl-[acyl-carrier-protein] synthase II: B0X71_13005.
* 1,3,4,6-Tetrachloro-1,4-cyclohexadiene + H2O <=> 2,4,5-Trichloro-2,5-cyclohexadiene-1-ol + Hydrochloric acid (R05369, EC 3.8.1.5). Catalysed by haloalkane dehalogenase: B0X71_10340.
* 2,4,5-Trichloro-2,5-cyclohexadiene-1-ol + H2O <=> 2,5-Dichloro-2,5-cyclohexadiene-1,4-diol + Hydrochloric acid (R05370, EC 3.8.1.5). Catalysed by haloalkane dehalogenase: B0X71_10340.

Other genes on the map:
* B0X71_15000: F0F1 ATP synthase subunit A [K02108]
* B0X71_14990: ATP synthase F0 subunit B [K02109]
* B0X71_14995: F0F1 ATP synthase subunit C [K02110]
* B0X71_14980: F0F1 ATP synthase subunit alpha [K02111; EC 7.1.2.2, 7.2.2.1]
* B0X71_14970: F0F1 ATP synthase subunit beta [K02112; EC 7.1.2.2, 7.2.2.1]
* B0X71_14985: F0F1 ATP synthase subunit delta [K02113]
* B0X71_14965: F0F1 ATP synthase subunit epsilon [K02114]
* B0X71_14975: F0F1 ATP synthase subunit gamma [K02115]
* B0X71_10075: cytochrome C [K02274; EC 7.1.1.9]
* B0X71_11070: cytochrome C [K02274; EC 7.1.1.9]
* B0X71_12500: cytochrome c oxidase subunit I [K02274; EC 7.1.1.9]
* B0X71_10070: cytochrome C oxidase subunit II [K02275; EC 7.1.1.9]
* B0X71_11065: cytochrome B5 [K02275; EC 7.1.1.9]
* B0X71_12505: cytochrome c oxidase subunit II [K02275; EC 7.1.1.9]
* B0X71_12495: cytochrome (ubi)quinol oxidase subunit III [K02276; EC 7.1.1.9]
* B0X71_12490: cytochrome c oxidase subunit IVB [K02277; EC 7.1.1.9]
* B0X71_18805: glucosamine-6-phosphate deaminase [K02564; EC 3.5.99.6]
* B0X71_06620: peptidoglycan glycosyltransferase [K03693]
* B0X71_06035: FAD-dependent oxidoreductase [K03885; EC 1.6.5.9]
* B0X71_06095: FAD-dependent oxidoreductase [K03885; EC 1.6.5.9]
* B0X71_16490: FAD-dependent oxidoreductase [K03885; EC 1.6.5.9]
* B0X71_09305: menaquinol-cytochrome C reductase [K03886; EC 7.1.1.8]
* B0X71_11395: menaquinol-cytochrome C reductase [K03886; EC 7.1.1.8]
* B0X71_11390: cytochrome b6 [K03887; EC 7.1.1.8]
* B0X71_11385: cytochrome C oxidase Cbb3 [K03888; EC 7.1.1.8]
* B0X71_11280: penicillin-binding protein [K05366; EC 2.4.99.28, 3.4.16.4]
* B0X71_00060: D-alanyl-D-alanine carboxypeptidase [K07258; EC 3.4.16.4]
* B0X71_20320: D-alanyl-D-alanine carboxypeptidase [K07258; EC 3.4.16.4]
* B0X71_13665: D-alanyl-D-alanine carboxypeptidase/D-alanyl-D-alanine-endopeptidase [K07259; EC 3.4.16.4, 3.4.21.-]
* B0X71_02565: D-alanyl-D-alanine carboxypeptidase [K07260; EC 3.4.17.14]
* B0X71_07025: hypothetical protein [K07260; EC 3.4.17.14]
* B0X71_13865: hypothetical protein [K07260; EC 3.4.17.14]
* B0X71_13870: hypothetical protein [K07260; EC 3.4.17.14]
* B0X71_12355: penicillin-binding protein [K08724]
* B0X71_17905: Crp/Fnr family transcriptional regulator [K16937; EC 1.8.5.2]
* B0X71_07760: penicillin-binding protein [K21465]

This pathway is Metabolic pathways - Planococcus sp. Y42.
KEGG pathway pmar01100

Modules complete in this genome:
* Valine/isoleucine biosynthesis, pyruvate => valine / 2-oxobutanoate => isoleucine (M00019)
* Cysteine biosynthesis, serine => cysteine (M00021)
* Shikimate pathway, phosphoenolpyruvate + erythrose-4P => chorismate (M00022)
* Tryptophan biosynthesis, chorismate => tryptophan (M00023)
* Riboflavin biosynthesis, plants and bacteria, GTP => riboflavin/FMN/FAD (M00125)
* Tetrahydrofolate biosynthesis, GTP => THF (M00126)
* Histidine biosynthesis, PRPP => histidine (M00026)
* De novo purine biosynthesis, PRPP + glutamine => IMP (M00048)
* Adenine ribonucleotide biosynthesis, IMP => ADP,ATP (M00049)
* Guanine ribonucleotide biosynthesis, IMP => GDP,GTP (M00050)
* Pyrimidine ribonucleotide biosynthesis, UMP => UDP/UTP,CDP/CTP (M00052)
* Deoxyribonucleotide biosynthesis, ADP/GDP/CDP/UDP => dATP/dGTP/dCTP/dUTP (M00053)
* Methionine salvage pathway (M00034)
* beta-Oxidation, acyl-CoA synthesis (M00086)
* Polyamine biosynthesis, arginine => agmatine => putrescine => spermidine (M00133)
* C1-unit interconversion, prokaryotes (M00140)
* Formaldehyde assimilation, ribulose monophosphate pathway (M00345)
* Citrate cycle, first carbon oxidation, oxaloacetate => 2-oxoglutarate (M00010)
* Citrate cycle, second carbon oxidation, 2-oxoglutarate => oxaloacetate (M00011)
* Glyoxylate cycle (M00012)
* Glycolysis, core module involving three-carbon compounds (M00002)
* Gluconeogenesis, oxaloacetate => fructose-6P (M00003)
* PRPP biosynthesis, ribose-5P => PRPP (M00005)
* Glycolysis (Embden-Meyerhof pathway), glucose => pyruvate (M00001)
* Menaquinone biosynthesis, chorismate (+ polyprenyl-PP) => menaquinol (M00116)
* Pantothenate biosynthesis, valine/L-aspartate => pantothenate (M00119)
* Pentose phosphate pathway, non-oxidative phase, fructose-6P => ribose-5P (M00007)
* Citrate cycle (TCA cycle, Krebs cycle) (M00009)
* Proline biosynthesis, glutamate => proline (M00015)
* Methionine biosynthesis, aspartate => homoserine => methionine (M00017)
* Threonine biosynthesis, aspartate => homoserine => threonine (M00018)
* Coenzyme A biosynthesis, pantothenate => CoA (M00120)
* Cytochrome bc1 complex respiratory unit (M00151)
* Cytochrome c oxidase, prokaryotes (M00155)
* UDP-Glc biosynthesis, Glc => UDP-Glc (M00549)
* Glycine cleavage system (M00621)
* Isoleucine biosynthesis, threonine => 2-oxobutanoate => isoleucine (M00570)
* F-type ATPase, prokaryotes and chloroplasts (M00157)
* Phosphate acetyltransferase-acetate kinase pathway, acetyl-CoA => acetate (M00579)
* Leucine biosynthesis, 2-oxoisovalerate => 2-oxoisocaproate (M00432)
* Fatty acid biosynthesis, initiation (M00082)
* Fatty acid biosynthesis, elongation (M00083)
* Pyruvate oxidation, pyruvate => acetyl-CoA (M00307)
* Cysteine biosynthesis, methionine => cysteine (M00609)
* beta-Oxidation (M00087)
* Arginine biosynthesis, ornithine => arginine (M00844)
* Siroheme biosynthesis, glutamyl-tRNA => siroheme (M00846)
* Glycogen biosynthesis, glucose-1P => glycogen/starch (M00854)
* Lipoic acid biosynthesis, animals and bacteria, octanoyl-ACP => dihydrolipoyl-H => dihydrolipoyl-E2 (M00883)
* Molybdenum cofactor biosynthesis, GTP => molybdenum cofactor (M00880)
* UDP-L-FucNAc biosynthesis, UDP-GlcNAc => UDP-L-FucNAc (M00923)
* Proline degradation, proline => glutamate (M00970)
* Proline metabolism (M00972)
* Heme biosynthesis, bacteria, glutamyl-tRNA => coproporphyrin III => heme (M00926)
* UDP-GlcNAc biosynthesis, prokaryotes, Fru-6P => UDP-GlcNAc (M00909)
* Pyridoxal phosphate biosynthesis, R5P + glyceraldehyde-3P + glutamine => pyridoxal-P (M00916)
* Thiamine salvage pathway, HMP/HET => TMP (M00899)
* UDP-MurNAc biosynthesis, Fru-6P => UDP-MurNAc (M00995)
* PreQ1 biosynthesis, GTP => 7-Aminomethyl-7-deazaguanine (M00988)
* UDP-GlcA/GalA biosynthesis, UDP-Glc => UDP-GlcA => UDP-GalA (M00999)
